One subsystem of SRR9274695.asm1 (Gibbons-Lab/2021_microbiome_course_data), a genome-scale metabolic model of an organism or community that the file does not name: 5 reactions and 5 genes.
The model file names no subsystems; reactions are grouped by the subsystem or pathway that their identifiers have in BiGG, VMH, KEGG or MetaCyc, so a group may be only a fragment of its pathway.

1. Dihydrodipicolinate reductase (NADH) reversible, EC 1.3.1.26
   2,3-Dihydrodipicolinate + H+ + NADH -> NAD+ + 2,3,4,5-Tetrahydrodipicolinate  (cytosol)
   Genes: k141_165_176

2. L-2,3,4,5-tetrahydrodipicolinate N2-acetyltransferase, EC 2.3.1.-, 2.3.1.89
   Acetyl-CoA + H2O + 2,3,4,5-Tetrahydrodipicolinate <-> CoA + N-Acetyl-L-2-amino-6-oxopimelate  (cytosol)
   Genes: k141_111_48 or k141_114_54

3. E N-acetyl-L,L-diaminopimelate aminotransferase, EC 2.6.1.-
   L-Glutamate + N-Acetyl-L-2-amino-6-oxopimelate <-> 2-Oxoglutarate + N6-Acetyl-LL-2,6-diaminoheptanedioate  (cytosol)
   Genes: k141_45_67

4. AACT
   Acetyl-CoA + 2-Oxoglutarate + H2O + 2 H+ <-> CoA + 2 Hydroxybutane 1 2 4 tricarboxylate C7H7O7  (cytosol)
   Genes: k141_334_64

5. HICITD
   Homoisocitrate C7H7O7 + NAD+ <-> 2 Oxoadipate + CO2 + 3 H+ + NADH  (cytosol)
   Genes: k141_334_64

Genes: k141_334_64, k141_45_67, k141_165_176, k141_111_48, k141_114_54

Subsystem: Lysine biosynthesis